Generated by homology with MetaCyc database (JunGeng/Microbiota-D3): inosine-5'-phosphate biosynthesis III
Organism: an organism or community that the file does not name
3 reactions and 3 genes.

reaction | equation | compartment | EC | gene rule | PMID
inosine monophosphate cyclohydrolase;IMP cyclohydrolase | IMP + H2O ⇌ 5-formamido-1-(5-phospho-D-ribosyl)-imidazole-4-carboxamide | system | 3.5.4.10 | WP_012740695.1 | -
phosphoribosylaminoimidazole-succinocarboxamide synthase;phosphoribosylamidoimidazole-succinocarboxamide synthetase | ATP + L-aspartate + 5-amino-1-(5-phospho-D-ribosyl)imidazole-4-carboxylate → ADP + 5'-phosphoribosyl-4-(N-succinocarboxamide)-5-aminoimidazole + H+ + phosphate | system | 6.3.2.6 | WP_041688443.1 | -
adenylosuccinate lyase;SAICAR lyase;5'-phosphoribosyl-4-(N-succinocarboxamide)-5-aminoimidazole lyase | 5'-phosphoribosyl-4-(N-succinocarboxamide)-5-aminoimidazole ⇌ 5-amino-1-(5-phospho-D-ribosyl)imidazole-4-carboxamide + fumarate | system | 4.3.2.2 | WP_041687929.1 | -

Genes: WP_012740695.1, WP_041687929.1, WP_041688443.1